One subsystem of Roseibacterium-elongatum (paromita98/RECONSTRUCTION-OF-GENOME-SCALE-METABOLIC-MODEL), a genome-scale metabolic model of Roseicyclus elongatus: 4 reactions.

1. rxn04646, EC 1.14.12.26
   H+ + O2 + NADH + Trichlorobenzene A -> NAD + 3,4,6-Trichloro-cis-1,2-dihydroxycyclohexa-3,5-diene  (cytosol)

2. rxn04671, EC 1.14.12.26
   H+ + O2 + NADH + Chlorobenzene -> NAD + 3-Chloro-cis-1,2-dihydroxycyclohexa-3,5-diene  (cytosol)

3. RXN-9853, EC 1.14.12.26
   H+ + O2 + NADH + 1,3-Dichlorobenzene -> NAD + (1R,2S)-3,5-dichlorocyclohexa-3,5-diene-1,2-diol  (cytosol)

4. RXN-9878, EC 1.14.12.26
   H+ + O2 + NADH + o-Dichlorobenzene -> NAD + (1R,2S)-3,4-dichlorocyclohexa-3,5-diene-1,2-diol  (cytosol)

Subsystem: 1,3-dichlorobenzene degradation